A KEGG organism pathway
Organism: Marinobacter sp. NP-4(2019) (Prokaryotes > Bacteria > other Gammaproteobacteria > Marinobacter)
Projected from a reference pathway through KEGG orthologs, so not all of it need apply to this organism.

Reaction sequence 1:
Step 1: Malonyl-[acyl-carrier protein] => Malonyl-[acp] methyl ester. S-Adenosyl-L-methionine + Malonyl-[acyl-carrier protein] <=> S-Adenosyl-L-homocysteine + Malonyl-[acp] methyl ester (R09543, EC 2.1.1.197). Catalysed by malonyl-CoA O-methyltransferase: bioC (EHN06_14320).
Step 2: Malonyl-[acp] methyl ester => 3-Ketoglutaryl-[acp] methyl ester. Malonyl-[acp] methyl ester + Malonyl-[acyl-carrier protein] <=> 3-Ketoglutaryl-[acp] methyl ester + CO2 + Acyl-carrier protein (R10115, EC 2.3.1.179, 2.3.1.41). Catalysed by 3-oxoacyl-[acyl-carrier-protein] synthase I: EHN06_05245, EHN06_16690; 3-oxoacyl-[acyl-carrier-protein] synthase II: fabF (EHN06_12725).
Step 3: 3-Ketoglutaryl-[acp] methyl ester => 3-Hydroxyglutaryl-[acp] methyl ester. 3-Ketoglutaryl-[acp] methyl ester + NADPH + H+ <=> 3-Hydroxyglutaryl-[acp] methyl ester + NADP+ (R10116, EC 1.1.1.100). Catalysed by 3-oxoacyl-[acyl-carrier protein] reductase: fabG (EHN06_12735), EHN06_13415, EHN06_13510.
Step 4: 3-Hydroxyglutaryl-[acp] methyl ester => Enoylglutaryl-[acp] methyl ester. 3-Hydroxyglutaryl-[acp] methyl ester <=> Enoylglutaryl-[acp] methyl ester + H2O (R10117, EC 4.2.1.59). Catalysed by 3-hydroxyacyl-[acyl-carrier-protein] dehydratase: fabZ (EHN06_07510).
Step 5: Enoylglutaryl-[acp] methyl ester => Glutaryl-[acp] methyl ester. Enoylglutaryl-[acp] methyl ester + NADPH + H+ <=> Glutaryl-[acp] methyl ester + NADP+ (R10118, EC 1.3.1.10). Catalysed by enoyl-[acyl-carrier protein] reductase I: EHN06_11000.
Step 6: Glutaryl-[acp] methyl ester => 3-Ketopimeloyl-[acp] methyl ester. Glutaryl-[acp] methyl ester + Malonyl-[acyl-carrier protein] <=> 3-Ketopimeloyl-[acp] methyl ester + CO2 + Acyl-carrier protein (R10119, EC 2.3.1.179, 2.3.1.41). Catalysed by 3-oxoacyl-[acyl-carrier-protein] synthase I: EHN06_05245, EHN06_16690; 3-oxoacyl-[acyl-carrier-protein] synthase II: fabF.
Step 7: 3-Ketopimeloyl-[acp] methyl ester => 3-Hydroxypimeloyl-[acp] methyl ester. 3-Ketopimeloyl-[acp] methyl ester + NADPH + H+ <=> 3-Hydroxypimeloyl-[acp] methyl ester + NADP+ (R10120, EC 1.1.1.100). Catalysed by 3-oxoacyl-[acyl-carrier protein] reductase: fabG, EHN06_13415, EHN06_13510.
Step 8: 3-Hydroxypimeloyl-[acp] methyl ester => Enoylpimeloyl-[acp] methyl ester. 3-Hydroxypimeloyl-[acp] methyl ester <=> Enoylpimeloyl-[acp] methyl ester + H2O (R10121, EC 4.2.1.59). Catalysed by 3-hydroxyacyl-[acyl-carrier-protein] dehydratase: fabZ.
Step 9: Enoylpimeloyl-[acp] methyl ester => Pimeloyl-[acyl-carrier protein] methyl ester. Enoylpimeloyl-[acp] methyl ester + NADPH + H+ <=> Pimeloyl-[acyl-carrier protein] methyl ester + NADP+ (R10122, EC 1.3.1.10). Catalysed by enoyl-[acyl-carrier protein] reductase I: EHN06_11000.
Step 10: Pimeloyl-[acyl-carrier protein] methyl ester => Pimeloyl-[acyl-carrier protein]. Pimeloyl-[acyl-carrier protein] methyl ester + H2O <=> Pimeloyl-[acyl-carrier protein] + Methanol (R09725, EC 3.1.1.85). Catalysed by pimeloyl-[acyl-carrier protein] methyl ester esterase: EHN06_14325.

Reaction sequence 2:
Step 1: Pimeloyl-[acyl-carrier protein] => 8-Amino-7-oxononanoate. Pimeloyl-[acyl-carrier protein] + L-Alanine <=> 8-Amino-7-oxononanoate + Acyl-carrier protein + CO2 (R10124, EC 2.3.1.47). Catalysed by 8-amino-7-oxononanoate synthase: bioF (EHN06_14330).
Step 2: New starting compound: Pimeloyl-CoA => 8-Amino-7-oxononanoate. Pimeloyl-CoA + L-Alanine <=> 8-Amino-7-oxononanoate + CoA + CO2 (R03210, EC 2.3.1.47). Catalysed by 8-amino-7-oxononanoate synthase: bioF.
Step 3: 8-Amino-7-oxononanoate => 7,8-Diaminononanoate. S-Adenosyl-L-methionine + 8-Amino-7-oxononanoate <=> S-Adenosyl-4-methylthio-2-oxobutanoate + 7,8-Diaminononanoate (R03231, EC 2.6.1.62). Catalysed by adenosylmethionine---8-amino-7-oxononanoate aminotransferase: EHN06_16160.
Step 4: 7,8-Diaminononanoate => Dethiobiotin. ATP + 7,8-Diaminononanoate + CO2 <=> ADP + Orthophosphate + Dethiobiotin (R03182, EC 6.3.3.3). Catalysed by dethiobiotin synthetase: bioD (EHN06_14315).
Step 5: Dethiobiotin => Biotin. Dethiobiotin + Sulfur donor + 2 S-Adenosyl-L-methionine + 2 e- + 2 H+ <=> Biotin + 2 L-Methionine + 2 5'-Deoxyadenosine (R01078, EC 2.8.1.6). Catalysed by biotin synthase: bioB (EHN06_14335).

Further reactions:
- 8-Amino-7-(carboxyamino)nonanoate => Dethiobiotin. 8-Amino-7-(carboxyamino)nonanoate + ATP <=> Dethiobiotin + ADP + Orthophosphate (R12934, EC 6.3.3.3). Catalysed by dethiobiotin synthetase: bioD.
- Biotin => Biotinyl-5'-AMP. ATP + Biotin <=> Diphosphate + Biotinyl-5'-AMP (R01074, EC 6.3.4.15). Catalysed by BirA family transcriptional regulator, biotin operon repressor / biotin---[acetyl-CoA-carboxylase] ligase: EHN06_03875.
- Biotinyl-5'-AMP => Holo-[carboxylase]. Biotinyl-5'-AMP + Apo-[carboxylase] <=> AMP + Holo-[carboxylase] (R05145, EC 6.3.4.15). Catalysed by BirA family transcriptional regulator, biotin operon repressor / biotin---[acetyl-CoA-carboxylase] ligase: EHN06_03875.

Name of this pathway: Biotin metabolism - Marinobacter sp. NP-4(2019)
KEGG pathway manp00780
Class: Metabolism > Metabolism of cofactors and vitamins

Biotin (vitamin H or vitamin B7) is the essential cofactor of biotin-dependent carboxylases, such as pyruvate carboxylase and acetyl-CoA carboxylase. Mammals cannot synthesize biotin, while in bacteria, fungi, and plants it is synthesized from pimelate thioester through different pathways. In E. coli and many organisms, pimelate thioester is derived from malonyl-ACP. The pathway starts with the methylation to malonyl-ACP methyl ester, followed by the fatty acid chain elongation cycle to form pimeloyl-ACP methyl ester, which is then demethylated to form pimeloyl-ACP. Pimeloyl-ACP is converted to biotin through the final four steps in the biotin bicyclic ring assembly, which are conserved among biotin-producing organisms. In B. subtilis, biotin is derived from pimeloyl-ACP formed by oxidative cleavage of long-chain acyl-ACPs. Some bacteria synthesize biotin from pimeloyl-CoA derived from pimelate. Biotin is covalently attached to biotin-dependent carboxylase by biotin protein ligase, also known as holocarboxylase synthase in mammals, to form an active holocarboxylase. After degradation of the biotinylated carboxylase into biocytin, it is further degraded by biotinidase to release free biotin, which is recycled in holocarboxylase synthesis. Biotin is catabolized by beta-oxidation of the valeric acid side chain or oxidation of sulfur in the heterocyclic ring.

Modules complete in this genome:
- Biotin biosynthesis, pimeloyl-ACP/CoA => biotin (M00123)
- Pimeloyl-ACP biosynthesis, BioC-BioH pathway, malonyl-ACP => pimeloyl-ACP (M00572)
